Pathway: Protein export - Sporosarcina sp. PTS2304
KEGG pathway spos03060
Organism: Sporosarcina sp. PTS2304 (Prokaryotes > Bacteria > Bacilli > Sporosarcina)
Genes are placed on KEGG's reference pathway by orthology. The organism may not use every step.
Only part of this genome's gene assignments is listed here.
Class: Genetic Information Processing > Folding, sorting and degradation

[Genes]
* ffs (DV702_13810): signal recognition particle 4.5S RNA [K01983]
* secA2 (DV702_00880): preprotein translocase subunit SecA [K03070; EC 7.4.2.8]
* DV702_01400: preprotein translocase subunit SecA [K03070; EC 7.4.2.8]
* lepB (DV702_02485): signal peptidase I [K03100; EC 3.4.21.89]
* DV702_02445: signal recognition particle-docking protein FtsY [K03110]
* tatA (DV702_10450): sec-independent protein translocase protein TatA [K03116]
* tatA (DV702_11355): sec-independent protein translocase protein TatA [K03116]
* tatC (DV702_10455): sec-independent protein translocase protein TatC [K03118]
* tatC (DV702_11350): sec-independent protein translocase protein TatC [K03118]
* yajC (DV702_05735): preprotein translocase subunit YajC [K03210]
* yidC (DV702_11610): YidC/Oxa1 family membrane protein insertase [K03217]
* yidC (DV702_13655): YidC/Oxa1 family membrane protein insertase [K03217]
